Cardiolipin Biosynthesis CL(i-19:0/10:0(3-OH)/i-19:0/10:0(3-OH)) (SMP0669504)

Organism: Escherichia coli (strain K12)
Category: Metabolite Pathway / Metabolic
Propagated by homology from SMP0641548

Description
Phospholipids are membrane components in E. coli. The major phospholipids of E. coli are phosphatidylethanolamine, phosphatidylglycerol, and cardiolipin. All phospholipids contain sn-glycerol-3-phosphate esterified with fatty acids at the sn-1 and sn-2 positions. The reaction starts from a glycerone phosphate (dihydroxyacetone phosphate) produced in glycolysis. The glycerone phosphate is transformed into an sn-glycerol 3-phosphate (glycerol 3 phosphate) by NADPH-driven glycerol-3-phosphate dehydrogenase. sn-Glycerol 3-phosphate is transformed to a 1-acyl-sn-glycerol 3-phosphate (lysophosphatidic acid). This can be achieved by an sn-glycerol-3-phosphate acyltransferase that interacts either with a long-chain acyl-CoA or with an acyl-[acp]. The 1-acyl-sn-glycerol 3-phosphate is transformed into a 1,2-diacyl-sn-glycerol 3-phosphate (phosphatidic acid) through a 1-acylglycerol-3-phosphate O-acyltransferase. This compound is then converted into a CPD-diacylglycerol through a CTP phosphatidate cytididyltransferase. CPD-diacylglycerol can be transformed either into an L-1-phosphatidylserine or an L-1-phosphatidylglycerol-phosphate through a phosphatidylserine synthase or a phosphatidylglycerophosphate synthase, respectively. The L-1-phosphatidylserine transforms into L-1-phosphatidylethanolamine through a phosphatidylserine decarboxylase. On the other hand, L-1-phosphatidylglycerol-phosphate gets transformed into an L-1-phosphatidyl-glycerol through a phosphatidylglycerophosphatase. These 2 products combine to produce a cardiolipin and an ethanolamine. The L-1 phosphatidyl-glycerol can also interact with cardiolipin synthase resulting in a glycerol and a cardiolipin.

References
PMID 8905232, PMID 9278503, PMID 16738553, PMID 2846510